One subsystem of AU1 (SystemsBioinformatics/pub-data), a genome-scale metabolic model of Lactiplantibacillus plantarum WCFS1: 3 reactions and 2 genes.

reaction | equation | compartment | EC | gene rule | PMID
Butyryl-coA reductase (NADH) | Butanoyl-CoA + H+ + NADH <=> NAD+ + CoA + Butanal C4H8O | cytosol | 1.2.1.10, 1.2.1.57, 1.2.1.87 | lp_3662 | -
Methylmalonate-semialdehyde dehydrogenase (propanol) | NAD+ + CoA + Propanal <=> Propanoyl-CoA + NADH + H+ | cytosol | 1.2.1.87 | lp_3092 | -
Acetaldehyde dehydrogenase (acetylating) | NAD+ + Acetaldehyde + CoA <=> H+ + NADH + Acetyl-CoA | cytosol | 1.2.1.10 | lp_3662 | -

Subsystem: map00622